# Fructose and mannose metabolism - Bdellovibrio sp. KM01
KEGG pathway bdk00051
Organism: Bdellovibrio sp. KM01 (Prokaryotes > Bacteria > Bdellovibrionota > Bdellovibrio)
Projected from a reference pathway through KEGG orthologs, so not all of it need apply to this organism.
Class: Metabolism > Carbohydrate metabolism

[GDP-Man biosynthesis, Man => GDP-Man (module M01015, partly present)]
(1) D-Mannose => D-Mannose 6-phosphate. Reaction R01326. No gene is listed for this step.
(2) D-Mannose 6-phosphate <=> D-Mannose 1-phosphate (R01818, EC 5.4.2.8). Catalysed by phosphomannomutase: HW988_08725; phosphomannomutase / phosphoglucomutase: HW988_00060.
(3) D-Mannose 1-phosphate => GDP-mannose. GTP + D-Mannose 1-phosphate <=> Diphosphate + GDP-mannose (R00885, EC 2.7.7.13). Catalysed by mannose-1-phosphate guanylyltransferase: HW988_18390.

[Further reactions]
GDP-4-dehydro-6-deoxy-D-mannose => GDP-L-fucose. GDP-L-fucose + NADP+ <=> GDP-4-dehydro-6-deoxy-D-mannose + NADPH + H+ (R05692, EC 1.1.1.271). Catalysed by GDP-L-fucose synthase: HW988_18070.
D-Fructose 6-phosphate => D-Fructose 1,6-bisphosphate. ATP + D-Fructose 6-phosphate <=> ADP + D-Fructose 1,6-bisphosphate (R00756, EC 2.7.1.11). Catalysed by 6-phosphofructokinase 1: pfkA (HW988_16675).
D-Fructose 1,6-bisphosphate <=> D-Glyceraldehyde 3-phosphate. D-Fructose 1,6-bisphosphate <=> Glycerone phosphate + D-Glyceraldehyde 3-phosphate (R01068, EC 4.1.2.13). Catalysed by fructose-bisphosphate aldolase, class I: HW988_11615.
D-Glyceraldehyde 3-phosphate <=> Glycerone phosphate (R01015, EC 5.3.1.1). Catalysed by triosephosphate isomerase (TIM): HW988_14050.
D-Fructose 1-phosphate <=> Glycerone phosphate + D-Glyceraldehyde (R02568, EC 4.1.2.13). Catalysed by fructose-bisphosphate aldolase, class I: HW988_11615.
D-Allose 6-phosphate <=> D-Allulose 6-phosphate (R09030, EC 5.3.1.6). Catalysed by ribose 5-phosphate isomerase B: HW988_09575.
